Nitrogen metabolism in Mobiluncus curtisii ATCC 43063
Subsystem of 548479.6 (emmamglass/ProbioticsAndWomensHealth), a genome-scale metabolic model of Mobiluncus curtisii ATCC 43063. It holds 5 reactions and 5 genes.
The model file names no subsystems; reactions are grouped by the subsystem or pathway that their identifiers have in BiGG, VMH, KEGG or MetaCyc, so a group may be only a fragment of its pathway.
Identifiers like cts:Ctha_1895 are KEGG genes, often of other species, which seem to stand in for this genome's matching genes.

1. ATP:carbamate phosphotransferase, EC 2.7.2.2
   Carbamate + ATP <=> ADP + Carbamoylphosphate  (cytosol)
   Genes: cts:Ctha_1895 or haxi:HAALTHF_04080n or mcu:HMPREF0573_11901

2. ammonia:ferricytochrome-c oxidoreductase, EC 1.7.2.2
   2 H2O + NH3 + 6 Cytochrome c3+ <=> 7 H+ + Nitrite + 6 Cytochrome c2+  (cytosol)

3. ammonium-hydroxide:NADP+ oxidoreductase, EC 1.7.1.4
   3 NADH + 4 H+ + Nitrite => NH4OH + H2O + 3 NAD  (cytosol)
   Genes: dal:Dalk_2354

4. Ammonia:ferredoxin oxidoreductase, EC 1.7.7.1
   2 H2O + NH3 + 6 Oxidizedferredoxin <=> 7 H+ + Nitrite + 6 Reducedferredoxin  (cytosol)

5. reduced ferredoxin:dinitrogen oxidoreductase (ATP-hydrolysing), EC 1.18.6.1
   N2 + 16 H2O + 16 ATP + 8 Reducedferredoxin <=> 16 ADP + 16 Phosphate + 2 NH3 + 6 H+ + 8 Oxidizedferredoxin + H2  (cytosol)
   Genes: geo:Geob_2455